One subsystem of Leaf427 (apachecolab/GEM-Generation-Pipeline), a genome-scale metabolic model of an organism or community that the file does not name: 212 reactions and 238 genes (part 1 of 2).

1. Assumed Passive Diffusion into Extracellular Space
   (R)-Propane-1,2-diol [cytosol] <-> (R)-Propane-1,2-diol [extracellular space]
   MetaNetX MNXR94683

2. 4-Hydroxybenzoate transport (extracellular)
   4-Hydroxybenzoate [extracellular space] <-> 4-Hydroxybenzoate [periplasm]
   Genes: WP_056695364.1
   MetaNetX MNXR95013

3. Acetaldehyde reversible transport
   Acetaldehyde [extracellular space] <-> Acetaldehyde [cytosol]
   Genes: none (spontaneous)
   MetaNetX MNXR95212

4. N-Acetyl-D-glucosamine transport via PEP:Pyr PTS
   N-Acetyl-D-glucosamine [extracellular space] + Phosphoenolpyruvate [cytosol] -> N-Acetyl-D-glucosamine 6-phosphate [cytosol] + Pyruvate [cytosol]
   Genes: WP_056695083.1
   MetaNetX MNXR190529

5. Galactose transport via PTS
   D-Galactose [extracellular space] + Phosphoenolpyruvate [cytosol] <-> D-Galactose 6-phosphate [cytosol] + Pyruvate [cytosol]
   Genes: WP_056695083.1
   MetaNetX MNXR157517

6. N-acetylneuraminate proton symport
   N-Acetylneuraminate [extracellular space] + H+ [extracellular space] -> N-Acetylneuraminate [cytosol] + H+ [cytosol]
   Genes: WP_056698311.1
   Rhea 28987, 28988; MetaNetX MNXR190113

7. 2 oxoglutarate reversible transport via symport
   2-Oxoglutarate [extracellular space] + H+ [extracellular space] -> 2-Oxoglutarate [cytosol] + H+ [cytosol]
   Genes: WP_056700252.1
   Rhea 29011, 29012; MetaNetX MNXR95661

8. Alpha-ketoglutarate transport via diffusion (extracellular to periplasm)
   2-Oxoglutarate [extracellular space] <-> 2-Oxoglutarate [periplasm]
   MetaNetX MNXR95663

9. L-alanine transport in via sodium symport (periplasm)
   L-Alanine [periplasm] + Sodium [periplasm] -> L-Alanine [cytosol] + Sodium [cytosol]
   Genes: WP_056700242.1
   Rhea 29283, 29284; MetaNetX MNXR95692

10. ATP:pantetheine-4'-phosphate adenylyltransferase, EC 2.7.7.3
   ATP + H+ + Pantetheine 4'-phosphate -> Dephospho-CoA + Diphosphate  (cytosol)
   Genes: WP_056691149.1
   Rhea 19801, 19802; KEGG R03035; MetaNetX MNXR190696

11. Arbutin transport via PEPPyr PTS
   Arbutin [extracellular space] + Phosphoenolpyruvate [cytosol] -> Arbutin 6-phosphate [cytosol] + Pyruvate [cytosol]
   Genes: WP_056695083.1
   Rhea 34943, 34944; MetaNetX MNXR153015

12. L-arabinose transport via proton symport
   L-Arabinose [extracellular space] + H+ [extracellular space] -> L-Arabinose [cytosol] + H+ [cytosol]
   Genes: WP_056698311.1
   MetaNetX MNXR95936

13. L arganine reversible transport via proton symport
   L-Arginine [extracellular space] + H+ [extracellular space] -> L-Arginine [cytosol] + H+ [cytosol]
   Genes: WP_082536921.1
   MetaNetX MNXR95953

14. L-arginine transport out via proton antiport (cytoplasm to periplasm)
   L-Arginine [cytosol] + H+ [periplasm] -> L-Arginine [periplasm] + H+ [cytosol]
   MetaNetX MNXR95954

15. L-arginine transport via ABC system (periplasm), EC 3.6.3.21
   L-Arginine [periplasm] + ATP [cytosol] + H_2O [cytosol] -> ADP [cytosol] + L-Arginine [cytosol] + H+ [cytosol] + Phosphate [cytosol]
   Genes: WP_056689224.1 or WP_056689342.1 or WP_056696855.1 or (WP_056688044.1 and WP_056689342.1) or (WP_056688985.1 and WP_056698383.1) or (WP_056689224.1 and WP_056696855.1) or (WP_056688044.1 and WP_056689342.1 and WP_056696855.1) or (WP_056688044.1 and WP_056688047.1 and WP_056689342.1 and WP_082536865.1) or (WP_056693795.1 and WP_056693798.1 and WP_056693803.1 and WP_200944672.1)
   Rhea 29879, 29880; MetaNetX MNXR95952

16. Arsenate transporter (extracellular to periplasm)
   Arsenate [extracellular space] <-> Arsenate [periplasm]
   Genes: WP_056695364.1
   MetaNetX MNXR96076

17. L-aspartate transport via diffusion (extracellular to periplasm)
   L-Aspartate [extracellular space] <-> L-Aspartate [periplasm]
   MetaNetX MNXR96107

18. L-aspartate transport via ABC system (periplasm), EC 3.6.3.21
   L-Aspartate [periplasm] + ATP [cytosol] + H_2O [cytosol] -> ADP [cytosol] + L-Aspartate [cytosol] + H+ [cytosol] + Phosphate [cytosol]
   Genes: WP_056696497.1 or (WP_056693795.1 and WP_056693798.1 and WP_056693803.1 and WP_200944672.1)
   Rhea 29039, 29040; MetaNetX MNXR96103

19. ATP synthase (four protons for one ATP) (periplasm), EC 3.6.3.14
   ADP [cytosol] + 4 H+ [periplasm] + Phosphate [cytosol] <-> ATP [cytosol] + H_2O [cytosol] + 3 H+ [cytosol]
   Genes: WP_056695559.1 or WP_156382334.1
   MetaNetX MNXR153059

20. Adenosylhomocysteinase, EC 3.3.1.1
   S-Adenosyl-L-homocysteine + H_2O <-> Adenosine + L-Homocysteine  (cytosol)
   Genes: WP_056688948.1
   Rhea 21708, 21709; KEGG R00192; MetaNetX MNXR190611

21. L-arabinose transport via ABC system, EC 3.6.3.17
   L-Arabinose [extracellular space] + ATP [cytosol] + H_2O [cytosol] -> ADP [cytosol] + L-Arabinose [cytosol] + H+ [cytosol] + Phosphate [cytosol]
   Genes: WP_200944742.1
   MetaNetX MNXR95935

22. L-arginine transport via ABC system, EC 3.6.3.21
   L-Arginine [extracellular space] + ATP [cytosol] + H_2O [cytosol] -> ADP [cytosol] + L-Arginine [cytosol] + H+ [cytosol] + Phosphate [cytosol]
   Genes: WP_056696499.1 or WP_082536906.1 or (WP_056687751.1 and WP_056698083.1) or (WP_082536906.1 and WP_200944629.1)
   Rhea 29879, 29880; MetaNetX MNXR95952

23. L-asparagine transport via ABC system
   L-Asparagine [extracellular space] + ATP [cytosol] + H_2O [cytosol] -> ADP [cytosol] + L-Asparagine [cytosol] + H+ [cytosol] + Phosphate [cytosol]
   Genes: WP_056696499.1 or WP_082536906.1
   MetaNetX MNXR96065

24. L-aspartate transport via ABC system, EC 3.6.3.21
   L-Aspartate [extracellular space] + ATP [cytosol] + H_2O [cytosol] -> ADP [cytosol] + L-Aspartate [cytosol] + H+ [cytosol] + Phosphate [cytosol]
   Genes: WP_056696499.1 or WP_082536906.1 or (WP_056687751.1 and WP_056696499.1)
   Rhea 29039, 29040; MetaNetX MNXR96103

25. Biotin ABC transporter
   ATP [cytosol] + Biotin [extracellular space] + H_2O [cytosol] -> ADP [cytosol] + Biotin [cytosol] + H+ [cytosol] + Phosphate [cytosol]
   Genes: WP_056698297.1 and WP_056698303.1
   MetaNetX MNXR134811

26. Release of biotin across the basolatral membrane
   Biotin [cytosol] <-> Biotin [extracellular space]
   Genes: WP_056696166.1
   Rhea 28458, 28459; MetaNetX MNXR96333

27. Biotin uptake
   Biotin [extracellular space] + H+ [extracellular space] -> Biotin [cytosol] + H+ [cytosol]
   Genes: WP_056696166.1
   MetaNetX MNXR96334

28. Choline transport via ABC system
   ATP [cytosol] + Choline [extracellular space] + H_2O [cytosol] -> ADP [cytosol] + Choline [cytosol] + H+ [cytosol] + Phosphate [cytosol]
   Genes: WP_056694324.1 and WP_056694326.1 and WP_056694327.1 and WP_057180257.1
   Rhea 38715, 38716; MetaNetX MNXR96691

29. MNXR1163
   ATP [cytosol] + Chsterol c [extracellular space] + H_2O [cytosol] -> ADP [cytosol] + Chsterol c [cytosol] + H+ [cytosol] + Phosphate [cytosol]
   MetaNetX MNXR96714

30. Cobalt transport via ABC system
   ATP [cytosol] + Cobalt [extracellular space] + H_2O [cytosol] -> ADP [cytosol] + Cobalt [cytosol] + H+ [cytosol] + Phosphate [cytosol]
   Genes: WP_056689993.1 or WP_056698300.1 or (WP_056698297.1 and WP_056698300.1)
   Rhea 32779, 32780; MetaNetX MNXR96862

31. Cobalt (Co+2) transport via diffusion (extracellular to cytoplasm)
   Cobalt [cytosol] <-> Cobalt [extracellular space]
   Genes: WP_056695639.1
   Rhea 28578, 28579; MetaNetX MNXR96821

32. Cobalt (Co+2) transport via diffusion (extracellular to periplasm)
   Cobalt [extracellular space] <-> Cobalt [periplasm]
   Genes: WP_056695364.1
   Rhea 28578, 28579; MetaNetX MNXR96821

33. Cobalt transport in via permease (no H+)
   Cobalt [periplasm] -> Cobalt [cytosol]
   Genes: WP_056689600.1 or WP_056696087.1
   Rhea 28578, 28579; MetaNetX MNXR96821

34. Cobalt II transport via ABC system periplasm I
   ATP [cytosol] + Cobalt [periplasm] + H_2O [cytosol] -> ADP [cytosol] + Cobalt [cytosol] + H+ [cytosol] + Phosphate [cytosol]
   Genes: WP_056698300.1
   Rhea 32779, 32780; MetaNetX MNXR96862

35. L-carnitine transport via ABC system
   ATP [cytosol] + L-Carnitine [extracellular space] + H_2O [cytosol] -> ADP [cytosol] + L-Carnitine [cytosol] + H+ [cytosol] + Phosphate [cytosol]
   Genes: WP_056694324.1 and WP_056694326.1 and WP_056694327.1 and WP_057180257.1
   Rhea 38719, 38720; MetaNetX MNXR96905

36. Copper transport via ABC system (periplasm), EC 3.6.3.4
   ATP [cytosol] + Copper [periplasm] + H_2O [cytosol] -> ADP [cytosol] + Copper [cytosol] + H+ [cytosol] + Phosphate [cytosol]
   Genes: WP_056694722.1
   Rhea 10376, 10377; MetaNetX MNXR96952

37. Copper export via ATPase, EC 3.6.3.4
   ATP [cytosol] + Copper [cytosol] + H_2O [cytosol] -> ADP [cytosol] + Copper [extracellular space] + H+ [cytosol] + Phosphate [cytosol]
   Genes: WP_056694722.1 or WP_082537376.1
   Rhea 10376, 10377; MetaNetX MNXR96950

38. Copper transport via ABC system, EC 3.6.3.4
   ATP [cytosol] + Copper [extracellular space] + H_2O [cytosol] -> ADP [cytosol] + Copper [cytosol] + H+ [cytosol] + Phosphate [cytosol]
   Genes: WP_056694722.1 or WP_082537376.1
   Rhea 10376, 10377; MetaNetX MNXR96952

39. L-cysteine transport via ABC system, EC 3.6.3.21
   ATP [cytosol] + L-Cysteine [extracellular space] + H_2O [cytosol] -> ADP [cytosol] + L-Cysteine [cytosol] + H+ [cytosol] + Phosphate [cytosol]
   Genes: WP_056696499.1 or WP_082536906.1 or (WP_056698383.1 and WP_156381995.1 and WP_200944629.1)
   Rhea 29783, 29784; MetaNetX MNXR151386

40. L-cysteine export via ABC system (cytoplasm to periplasm), EC 3.6.3.21
   ATP [cytosol] + L-Cysteine [cytosol] + H_2O [cytosol] -> ADP [cytosol] + L-Cysteine [periplasm] + H+ [cytosol] + Phosphate [cytosol]
   Genes: WP_056688522.1
   Rhea 29783, 29784; MetaNetX MNXR97026

41. L-cysteine uptake via ABC system (periplasm), EC 3.6.3.21
   ATP [cytosol] + L-Cysteine [periplasm] + H_2O [cytosol] -> ADP [cytosol] + L-Cysteine [cytosol] + H+ [cytosol] + Phosphate [cytosol]
   Genes: (WP_056687751.1 and WP_056689329.1 and WP_156381994.1) or (WP_056689329.1 and WP_082536906.1 and WP_156381994.1)
   Rhea 29783, 29784; MetaNetX MNXR151386

42. L-cysteine export via facilitated transport
   L-Cysteine [cytosol] -> L-Cysteine [periplasm]
   Genes: WP_056690222.1 or WP_056691186.1
   Rhea 29655, 29656; MetaNetX MNXR97029

43. D-arabinose transport via ABC system (periplasm)
   D Arabinose [periplasm] + ATP [cytosol] + H_2O [cytosol] -> ADP [cytosol] + D Arabinose [cytosol] + H+ [cytosol] + Phosphate [cytosol]
   Genes: WP_082537433.1
   MetaNetX MNXR95934

44. Deoxyribose transport via ABC system
   ATP [cytosol] + Deoxyribose [extracellular space] + H_2O [cytosol] -> ADP [cytosol] + Deoxyribose [cytosol] + H+ [cytosol] + Phosphate [cytosol]
   Genes: WP_056693325.1 and WP_056694374.1 and WP_056695218.1 and WP_056699111.1
   MetaNetX MNXR153396

45. Iron (II) transport via ABC system
   ATP [cytosol] + Iron (II) [extracellular space] + H_2O [cytosol] -> ADP [cytosol] + Iron (II) [cytosol] + H+ [cytosol] + Phosphate [cytosol]
   Genes: WP_056697091.1 or WP_056700070.1 or WP_056700071.1 or WP_056700080.1
   MetaNetX MNXR99504

46. Iron (III) transport via ABC system, EC 3.6.3.30
   ATP [cytosol] + Iron (III) [extracellular space] + H_2O [cytosol] -> ADP [cytosol] + Iron (III) [cytosol] + H+ [cytosol] + Phosphate [cytosol]
   Genes: WP_056689669.1 or WP_056692906.1 or WP_056699191.1
   Rhea 12332, 12333; MetaNetX MNXR99525

47. Iron  III  dicitrate transport via ABC system
   ATP [cytosol] + 2 Citrate [extracellular space] + Iron (III) [extracellular space] + H_2O [cytosol] -> ADP [cytosol] + 2 Citrate [cytosol] + Iron (III) [cytosol] + H+ [cytosol] + Phosphate [cytosol]
   Genes: (WP_056692906.1 and WP_056695065.1) or (WP_056692906.1 and WP_056696732.1) or (WP_056695065.1 and WP_056695066.1) or (WP_056695066.1 and WP_056696732.1)
   MetaNetX MNXR99538

48. D-galactose transport via ABC system, EC 3.6.3.17
   ATP [cytosol] + D-Galactose [extracellular space] + H_2O [cytosol] -> ADP [cytosol] + D-Galactose [cytosol] + H+ [cytosol] + Phosphate [cytosol]
   Genes: WP_056692364.1 or WP_056695216.1
   MetaNetX MNXR144942

49. D-glucose transport via ABC system, EC 3.6.3.17
   ATP [cytosol] + D-Glucose [extracellular space] + H_2O [cytosol] -> ADP [cytosol] + D-Glucose [cytosol] + H+ [cytosol] + Phosphate [cytosol]
   Genes: WP_056692364.1 or (WP_156382341.1 and WP_200944742.1) or (WP_056695273.1 and WP_056698777.1 and WP_156382084.1) or (WP_056693132.1 and WP_056693761.1 and WP_056693763.1 and WP_082537139.1)
   MetaNetX MNXR100236

50. L-glutamine transport via ABC system, EC 3.6.3.21
   ATP [cytosol] + L-Glutamine [extracellular space] + H_2O [cytosol] -> ADP [cytosol] + L-Glutamine [cytosol] + H+ [cytosol] + Phosphate [cytosol]
   Genes: WP_056692770.1 or WP_056696499.1 or WP_056698132.1 or WP_082536906.1 or (WP_056687756.1 and WP_056698086.1) or (WP_056698132.1 and WP_056698534.1) or (WP_056687751.1 and WP_156381994.1 and WP_156381995.1) or (WP_056692776.1 and WP_056696497.1 and WP_056696500.1)
   Rhea 29895, 29896; MetaNetX MNXR100258

51. L-glutamine transport via ABC system (periplasm), EC 3.6.3.21
   ATP [cytosol] + L-Glutamine [periplasm] + H_2O [cytosol] -> ADP [cytosol] + L-Glutamine [cytosol] + H+ [cytosol] + Phosphate [cytosol]
   Genes: (WP_056688985.1 and WP_056698383.1) or (WP_056688985.1 and WP_056689224.1 and WP_056698086.1) or (WP_056689224.1 and WP_056692779.1 and WP_056698086.1)
   Rhea 29895, 29896; MetaNetX MNXR100258

52. L-glutamate transport via ABC system, EC 3.6.3.21
   ATP [cytosol] + L-Glutamate [extracellular space] + H_2O [cytosol] -> ADP [cytosol] + L-Glutamate [cytosol] + H+ [cytosol] + Phosphate [cytosol]
   Genes: WP_056696499.1 or WP_082536906.1 or (WP_056687751.1 and WP_056696499.1) or (WP_082536906.1 and WP_200944629.1)
   Rhea 29035, 29036; MetaNetX MNXR100299

53. L-glutamate transport via ABC system (periplasm), EC 3.6.3.21
   ATP [cytosol] + L-Glutamate [periplasm] + H_2O [cytosol] -> ADP [cytosol] + L-Glutamate [cytosol] + H+ [cytosol] + Phosphate [cytosol]
   Genes: WP_056696497.1 or (WP_056693795.1 and WP_056693798.1 and WP_056693803.1 and WP_200944672.1)
   Rhea 29035, 29036; MetaNetX MNXR100299

54. Glycine betaine transport via ABC system
   ATP [cytosol] + Glycine betaine [extracellular space] + H_2O [cytosol] -> ADP [cytosol] + Glycine betaine [cytosol] + H+ [cytosol] + Phosphate [cytosol]
   Genes: WP_056693252.1 or (WP_056693252.1 and WP_056693941.1) or (WP_056694324.1 and WP_056694326.1 and WP_056694327.1 and WP_057180257.1)
   Rhea 32783, 32784; MetaNetX MNXR100314

55. Sn-Glycerol 3-phosphate transport via ABC system, EC 3.6.3.20
   ATP [cytosol] + Glycerol 3-phosphate [extracellular space] + H_2O [cytosol] -> ADP [cytosol] + Glycerol 3-phosphate [cytosol] + H+ [cytosol] + Phosphate [cytosol]
   Genes: (WP_056697860.1 and WP_056698545.1) or (WP_056690875.1 and WP_156382341.1 and WP_200944742.1)
   Rhea 21668, 21669; MetaNetX MNXR100320

56. Hydrolysis of glycylycine for uptake
   Glycylglycine + H_2O -> 2 Glycine  (cytosol)
   Genes: WP_056690382.1 or WP_056697188.1
   MetaNetX MNXR100345

57. H2O transport via diffusion
   H_2O [extracellular space] <-> H_2O [cytosol]
   Genes: none (spontaneous)
   Rhea 29667, 29668; MetaNetX MNXR98641

58. H2O transport via diffusion (periplasm)
   H_2O [periplasm] <-> H_2O [cytosol]
   Genes: WP_056694653.1 (can also be spontaneous)
   Rhea 29667, 29668; MetaNetX MNXR98641

59. Bicarbonate transport via ABC
   ATP [cytosol] + H_2O [cytosol] + Bicarbonate [extracellular space] -> ADP [cytosol] + H+ [cytosol] + Bicarbonate [cytosol] + Phosphate [cytosol]
   Genes: WP_056697278.1
   MetaNetX MNXR96227

60. Heme transport via ABC system, EC 3.6.3.41
   ATP [cytosol] + H_2O [cytosol] + Protoheme [extracellular space] -> ADP [cytosol] + H+ [cytosol] + Protoheme [cytosol] + Phosphate [cytosol]
   Genes: WP_056695383.1
   Rhea 19261, 19262; MetaNetX MNXR100597

61. Heme transport
   Protoheme [extracellular space] <-> Protoheme [cytosol]
   MetaNetX MNXR102625

62. Hexanesulfonate transport via ABC system
   ATP [cytosol] + H_2O [cytosol] + Hexanesulfonate [extracellular space] -> ADP [cytosol] + H+ [cytosol] + Hexanesulfonate [cytosol] + Phosphate [cytosol]
   Genes: WP_056696148.1 and WP_082537317.1
   MetaNetX MNXR100620

63. Mercury (Hg+2) ABC transporter (periplasm)
   ATP [cytosol] + H_2O [cytosol] + Mercury charged 2 [cytosol] -> ADP [cytosol] + H+ [cytosol] + Mercury charged 2 [periplasm] + Phosphate [cytosol]
   Genes: WP_057180542.1
   MetaNetX MNXR100623

64. L-histidine transport via ABC system, EC 3.6.3.21
   ATP [cytosol] + H_2O [cytosol] + L-Histidine [extracellular space] -> ADP [cytosol] + H+ [cytosol] + L-Histidine [cytosol] + Phosphate [cytosol]
   Genes: WP_056688044.1 or WP_056689342.1 or WP_056696499.1 or WP_082536906.1
   Rhea 29891, 29892; MetaNetX MNXR100644

65. L-histidine transport via ABC system (periplasm), EC 3.6.3.21
   ATP [cytosol] + H_2O [cytosol] + L-Histidine [periplasm] -> ADP [cytosol] + H+ [cytosol] + L-Histidine [cytosol] + Phosphate [cytosol]
   Genes: WP_056694235.1 or (WP_056688044.1 and WP_056689342.1) or (WP_056689342.1 and WP_156381927.1) or (WP_056688044.1 and WP_056688047.1 and WP_056689342.1) or (WP_056693795.1 and WP_056693798.1 and WP_056693803.1 and WP_200944672.1)
   Rhea 29891, 29892; MetaNetX MNXR100644

66. H+/K+ gastric/non-gastric P-ATPase and ABC ATPase (periplasm), EC 3.6.3.10, 3.6.3.12
   ATP [cytosol] + H_2O [cytosol] + Potassium [periplasm] -> ADP [cytosol] + H+ [periplasm] + Potassium [cytosol] + Phosphate [cytosol]
   Genes: WP_056695058.1 and WP_056695060.1 and WP_056695061.1
   Rhea 16777, 16778; MetaNetX MNXR100657

67. Potassium transport out via proton antiport (periplasm)
   H+ [periplasm] + Potassium [cytosol] -> H+ [cytosol] + Potassium [periplasm]
   Genes: WP_056690729.1 or WP_056690760.1 or WP_056693567.1 or WP_056694994.1 or WP_056695330.1 or WP_082537372.1 or (WP_056695449.1 and WP_056695451.1 and WP_056695453.1 and WP_056695456.1 and WP_056695458.1 and WP_156381992.1)
   Rhea 29467, 29468; MetaNetX MNXR100939

68. Cadmium (Cd+2) transport out via proton antiport (periplasm)
   Cadmium [cytosol] + H+ [periplasm] + Potassium [periplasm] -> Cadmium [periplasm] + H+ [cytosol] + Potassium [cytosol]
   Genes: WP_156382206.1 or (WP_056689915.1 and WP_056699652.1)
   MetaNetX MNXR96498

69. Potassium transport out via proton antiport
   H+ [extracellular space] + Potassium [cytosol] -> H+ [cytosol] + Potassium [extracellular space]
   Genes: WP_056696112.1 or WP_056696114.1 or WP_056696116.1 or WP_056696121.1 or WP_082537312.1 or WP_082537321.1
   Rhea 29467, 29468; MetaNetX MNXR100939

70. Potassium ABC transporter, EC 3.6.3.10, 3.6.3.12
   ATP [cytosol] + H_2O [cytosol] + Potassium [extracellular space] -> ADP [cytosol] + H+ [cytosol] + Potassium [cytosol] + Phosphate [cytosol]
   Genes: WP_056695060.1 or (WP_056695058.1 and WP_056695060.1 and WP_056695061.1)
   Rhea 16777, 16778; MetaNetX MNXR100657

71. Potassium ABC transporter (periplasm), EC 3.6.3.10, 3.6.3.12
   ATP [cytosol] + H_2O [cytosol] + Potassium [periplasm] -> ADP [cytosol] + H+ [cytosol] + Potassium [cytosol] + Phosphate [cytosol]
   Genes: WP_056695062.1 or (WP_056695058.1 and WP_056695060.1)
   Rhea 16777, 16778; MetaNetX MNXR100657

72. Zinc transport out via antiport (periplasm)
   H+ [periplasm] + Potassium [periplasm] + Zinc [cytosol] -> H+ [cytosol] + Potassium [cytosol] + Zinc [periplasm]
   Genes: WP_156382206.1 or (WP_056689915.1 and WP_056699652.1)
   MetaNetX MNXR105279

73. L-isoleucine transport via ABC system
   ATP [cytosol] + H_2O [cytosol] + L-Isoleucine [extracellular space] -> ADP [cytosol] + H+ [cytosol] + L-Isoleucine [cytosol] + Phosphate [cytosol]
   Genes: WP_056696499.1 or WP_082536906.1 or (WP_056695167.1 and WP_056695173.1 and WP_056695174.1 and WP_056697069.1 and WP_056697071.1)
   Rhea 29819, 29820; MetaNetX MNXR100821

74. L-alanyl-gamma-L-glutamate peptidase, EC 3.4.13.18
   L-alanine-L-glutamate + H_2O -> L-Alanine + L-Glutamate  (cytosol)
   Genes: WP_056690382.1 or WP_056697188.1
   Rhea 29335, 29336; MetaNetX MNXR101011

75. Lactose transport via ABC system (import)
   ATP [cytosol] + H_2O [cytosol] + Lactose [extracellular space] -> ADP [cytosol] + H+ [cytosol] + Lactose [cytosol] + Phosphate [cytosol]
   Genes: WP_200944659.1 or (WP_056693366.1 and WP_056698545.1) or (WP_156382341.1 and WP_200944742.1)
   MetaNetX MNXR188313

76. Cysteate transport via ABC system
   L-Cysteate [extracellular space] + ATP [cytosol] + H_2O [cytosol] -> L-Cysteate [cytosol] + ADP [cytosol] + H+ [cytosol] + Phosphate [cytosol]
   Genes: WP_056696148.1 and WP_082537317.1
   MetaNetX MNXR101033

77. L-cysteate transport via ABC system (periplasm)
   L-Cysteate [periplasm] + ATP [cytosol] + H_2O [cytosol] -> L-Cysteate [cytosol] + ADP [cytosol] + H+ [cytosol] + Phosphate [cytosol]
   Genes: WP_056687780.1
   MetaNetX MNXR101033

78. Hydrolysis of Leucylleucine in the small intestine for cellular uptake, EC 3.4.13
   H_2O + Leucylleucine <-> 2 L-Leucine  (cytosol)
   Genes: WP_056690382.1 or WP_056697188.1
   MetaNetX MNXR191131

79. L-leucine transport via ABC system
   ATP [cytosol] + H_2O [cytosol] + L-Leucine [extracellular space] -> ADP [cytosol] + H+ [cytosol] + L-Leucine [cytosol] + Phosphate [cytosol]
   Genes: WP_056696499.1 or WP_082536906.1 or (WP_056695167.1 and WP_056695173.1 and WP_056695174.1 and WP_056697069.1 and WP_056697071.1)
   Rhea 29807, 29808; MetaNetX MNXR191133

80. L-lysine transport via ABC system, EC 3.6.3.21
   ATP [cytosol] + H_2O [cytosol] + L-Lysine [extracellular space] -> ADP [cytosol] + H+ [cytosol] + L-Lysine [cytosol] + Phosphate [cytosol]
   Genes: WP_056696499.1 or WP_056698373.1 or WP_082536906.1
   Rhea 29887, 29888; MetaNetX MNXR101265

81. L-lysine transport out via proton antiport (cytoplasm to periplasm)
   H+ [periplasm] + L-Lysine [cytosol] -> H+ [cytosol] + L-Lysine [periplasm]
   Genes: WP_056695290.1
   MetaNetX MNXR101267

82. L-lysine transport via ABC system (periplasm), EC 3.6.3.21
   ATP [cytosol] + H_2O [cytosol] + L-Lysine [periplasm] -> ADP [cytosol] + H+ [cytosol] + L-Lysine [cytosol] + Phosphate [cytosol]
   Genes: WP_056689342.1 or (WP_056688044.1 and WP_056689342.1) or (WP_056688985.1 and WP_056698383.1) or (WP_056688044.1 and WP_056689342.1 and WP_056696855.1) or (WP_056689342.1 and WP_056693287.1 and WP_082536865.1) or (WP_056688044.1 and WP_056688047.1 and WP_056689342.1 and WP_082536865.1) or (WP_056693284.1 and WP_056693287.1 and WP_056696497.1 and WP_082537120.1)
   Rhea 29887, 29888; MetaNetX MNXR101265

83. L lysine transport out via proton antiport reversible
   H+ [extracellular space] + L-Lysine [cytosol] -> H+ [cytosol] + L-Lysine [extracellular space]
   Genes: WP_056695290.1 or WP_056697902.1
   MetaNetX MNXR101267

84. Maltohexaose transport via ABC system
   ATP [cytosol] + H_2O [cytosol] + Maltohexaose [extracellular space] -> ADP [cytosol] + H+ [cytosol] + Maltohexaose [cytosol] + Phosphate [cytosol]
   Genes: WP_056695598.1 and WP_056698314.1
   MetaNetX MNXR188341

85. Maltohexaose transport via ABC system (periplasm)
   ATP [cytosol] + H_2O [cytosol] + Maltohexaose [periplasm] -> ADP [cytosol] + H+ [cytosol] + Maltohexaose [cytosol] + Phosphate [cytosol]
   Genes: WP_056693765.1 or WP_056698783.1
   MetaNetX MNXR188341

86. Maltotriose transport via ABC system, EC 3.6.3
   ATP [cytosol] + H_2O [cytosol] + Maltotriose [extracellular space] -> ADP [cytosol] + H+ [cytosol] + Maltotriose [cytosol] + Phosphate [cytosol]
   Genes: WP_056692364.1 or (WP_056695598.1 and WP_056698314.1)
   MetaNetX MNXR188349

87. Maltose transport via ABC system, EC 3.6.3.19
   ATP [cytosol] + H_2O [cytosol] + Maltose [extracellular space] -> ADP [cytosol] + H+ [cytosol] + Maltose [cytosol] + Phosphate [cytosol]
   Genes: WP_056692364.1 or WP_056695592.1 or WP_056695598.1 or WP_056698314.1 or (WP_056698311.1 and WP_200944742.1) or (WP_156382341.1 and WP_200944742.1) or (WP_056695273.1 and WP_056698777.1 and WP_156382084.1) or (WP_056693132.1 and WP_056693761.1 and WP_056693763.1 and WP_082537139.1)
   Rhea 22132, 22133; MetaNetX MNXR174892

88. Mannotriose transport via ABC transporter
   ATP [cytosol] + H_2O [cytosol] + Mannotriose (beta-1,4) [extracellular space] -> ADP [cytosol] + H+ [cytosol] + Mannotriose (beta-1,4) [cytosol] + Phosphate [cytosol]
   Genes: WP_200944659.1
   MetaNetX MNXR101398

89. Melibiose transport via ABC system (import)
   ATP [cytosol] + H_2O [cytosol] + Melibiose [extracellular space] -> ADP [cytosol] + H+ [cytosol] + Melibiose [cytosol] + Phosphate [cytosol]
   Genes: WP_056692364.1
   MetaNetX MNXR189533

90. D-methionine transport via ABC system
   ATP [cytosol] + H_2O [cytosol] + D-Methionine [extracellular space] -> ADP [cytosol] + H+ [cytosol] + D-Methionine [cytosol] + Phosphate [cytosol]
   Genes: WP_056687751.1 or WP_056696444.1
   Rhea 29767, 29768; MetaNetX MNXR101472

91. L methionine R oxide transport via ABC system
   ATP [cytosol] + H_2O [cytosol] + L methionine R oxide [extracellular space] -> ADP [cytosol] + H+ [cytosol] + L methionine R oxide [cytosol] + Phosphate [cytosol]
   Genes: WP_056687751.1
   MetaNetX MNXR101487

92. L-methionine transport via ABC system
   ATP [cytosol] + H_2O [cytosol] + L-Methionine [extracellular space] -> ADP [cytosol] + H+ [cytosol] + L-Methionine [cytosol] + Phosphate [cytosol]
   Genes: WP_056687751.1 or WP_056693004.1 or WP_056696444.1 or WP_056696499.1 or WP_082536906.1
   Rhea 29779, 29780; MetaNetX MNXR101489

93. Manganese transport via ABC system, EC 3.6.3.35
   ATP [cytosol] + H_2O [cytosol] + Manganese [extracellular space] -> ADP [cytosol] + H+ [cytosol] + Manganese [cytosol] + Phosphate [cytosol]
   Genes: WP_056691531.1
   Rhea 17365, 17366; MetaNetX MNXR101680

94. Molybdate transport via ABC system, EC 3.6.3.29
   ATP [cytosol] + H_2O [cytosol] + Molybdate [extracellular space] -> ADP [cytosol] + H+ [cytosol] + Molybdate [cytosol] + Phosphate [cytosol]
   Genes: WP_056695631.1
   Rhea 22020, 22021; MetaNetX MNXR101689

95. Methanesulfonate transport via ABC system
   ATP [cytosol] + H_2O [cytosol] + Methanesulfonate [extracellular space] -> ADP [cytosol] + H+ [cytosol] + Methanesulfonate [cytosol] + Phosphate [cytosol]
   Genes: WP_056696148.1 and WP_082537317.1
   MetaNetX MNXR101741

96. Nickel transport via ABC system, EC 3.6.3.24
   ATP [cytosol] + H_2O [cytosol] + Nickel [extracellular space] -> ADP [cytosol] + H+ [cytosol] + Nickel [cytosol] + Phosphate [cytosol]
   Genes: WP_056698109.1 and WP_056698339.1
   Rhea 15557, 15558; MetaNetX MNXR101959

97. NMN nucleosidase, EC 3.2.2.14
   H_2O + NMN -> H+ + Nicotinamide + Alpha-D-Ribose 5-phosphate  (cytosol)
   Genes: WP_056693387.1
   KEGG R01270; MetaNetX MNXR189753

98. NO3abc
   ATP [cytosol] + H_2O [cytosol] + Nitrate [extracellular space] -> ADP [cytosol] + H+ [cytosol] + Nitrate [cytosol] + Phosphate [cytosol]
   Genes: WP_082537322.1 or (WP_056699846.1 and WP_056699855.1)
   MetaNetX MNXR101991

Subsystem: Transport